filtered-Reactions.tbl (DriesClose/Validation-PaRMMoSaHN): dimethyl sulfide biosynthesis from methionine
Organism: an organism or community that the file does not name
4 reactions and 5 genes.

- H2O + L-Methionine => NH3 + MTTL + 2-Oxobutyrate in the cytosol. L-methionine methanethiol-lyase (deaminating;2-oxobutanoate-forming) (EC 4.4.1.11), encoded by EGBHEG_14115 or EGBHEG_16955 or EGBHEG_23870 or EGBHEG_23875 or EGBHEG_25975. KEGG R00654; MetaNetX MNXR101474.
- H2O + Selenomethionine <=> NH3 + 2-Oxobutyrate + Methaneselenol in the cytosol. Selenomethionine methanethiol-lyase (deaminating) (EC 4.4.1.11), encoded by EGBHEG_14115 or EGBHEG_16955 or EGBHEG_23870 or EGBHEG_23875 or EGBHEG_25975. KEGG R04770; MetaNetX MNXR109104.
- L-Methionine <=> MTTL + 2-Aminobut-2-enoate in the cytosol. L-methionine methanethiol-lyase (EC 4.4.1.11), encoded by EGBHEG_14115 or EGBHEG_16955 or EGBHEG_23870 or EGBHEG_23875 or EGBHEG_25975. KEGG R08635; MetaNetX MNXR112155.
- H2O + 2-Aminobut-2-enoate => NH3 + 2-Oxobutyrate in the cytosol. 2-Aminobut-2-enoate aminohydrolase (spontaneous) (EC 4.4.1.2), encoded by EGBHEG_14115 or EGBHEG_16955 or EGBHEG_23870 or EGBHEG_23875 or EGBHEG_25975. KEGG R08637; MetaNetX MNXR112157.

Genes: EGBHEG_14115, EGBHEG_16955, EGBHEG_23870, EGBHEG_23875, EGBHEG_25975